Purine metabolism in Prevotella melaninogenica
Subsystem of 28132.5 (emmamglass/PATHGENN), a genome-scale metabolic model of Prevotella melaninogenica. It holds 68 reactions and 68 genes.
The model file names no subsystems; reactions are grouped by the subsystem or pathway that their identifiers have in BiGG, VMH, KEGG or MetaCyc, so a group may be only a fragment of its pathway.
Identifiers like pmz:HMPREF0659_A6716 are KEGG genes, often of other species, which seem to stand in for this genome's matching genes.

reaction | equation | compartment | EC | gene rule | PMID
Phosphoribosylaminoimidazole-Succinocarboxamide Synthetase | 5'-Phosphoribosyl-4-carboxy-5-aminoimidazole + ATP + L-Aspartate → SAICAR + ADP + Phosphate + 2 H+ | cytosol | 6.3.2.6 | pmz:HMPREF0659_A6716 | -
6-N-(1,2-Dicarboxyethyl)Amp Amp-Lyase | SAICAR ⇌ Fumarate + AICAR | cytosol | 4.3.2.2 | pmz:HMPREF0659_A6153 | -
6-N-(1,2-dicarboxyethyl)AMP AMP-lyase | Adenylosuccinate ⇌ AMP + Fumarate | cytosol | 4.3.2.2 | pmz:HMPREF0659_A6153 | -
10-Formyltetrahydrofolate:5'-phosphoribosyl-5-amino-4- | AICAR + 10-Formyltetrahydrofolate ⇌ FAICAR + Tetrahydrofolate | cytosol | 2.1.2.3 | alq:C7Y71_005445 or pfus:ADJ77_04470 | -
Phosphoribosylglycinamide Formyltransferase | 10-Formyltetrahydrofolate + GAR ⇌ H+ + Tetrahydrofolate + N-Formyl-GAR | cytosol | 2.1.2.2 | pmz:HMPREF0659_A6854 | -
Phosphoribosylformylglycinamidine Synthase | N-Formyl-GAR + H2O + ATP + L-Glutamine → ADP + Phosphate + L-Glutamate + H+ + 5'-Phosphoribosylformylglycinamidine | cytosol | 6.3.5.3 | pje:CRM71_01250 | -
Phosphoribosylformylglycinamidine Cyclo-Ligase | 5'-Phosphoribosylformylglycinamidine + ATP ⇌ AIR + ADP + Phosphate + H+ | cytosol | 6.3.3.1 | pmz:HMPREF0659_A6730 | -
IMP 1,2-hydrolase (decyclizing) | FAICAR → H2O + IMP | cytosol | 2.1.2.3, 3.5.4.10 | alq:C7Y71_005445 or pfus:ADJ77_04470 | -
IMP dehydrogenase | IMP + H2O + NAD ⇌ XMP + NADH + H+ | cytosol | 1.1.1.205 | pmz:HMPREF0659_A6175 or trl:A3L10_09765 | -
Gmp Synthetase | ATP + NH3 + XMP → PPi + AMP + 3 H+ + GMP | cytosol | 6.3.4.1, 6.3.5.2 | pmz:HMPREF0659_A5937 | -
Guanylate Kinase | GMP + ATP + H+ ⇌ GDP + ADP | cytosol | 2.7.4.8 | pfus:ADJ77_05155 or pmz:HMPREF0659_A5246 | -
5'-AMP nucleotidase | H2O + GMP ⇌ Phosphate + Guanosine | cytosol | 3.1.3.5 | sala:ESZ53_08050 or ble:BleG1_3371 or dun:FDZ78_08885 or pfus:ADJ77_04420 or pmz:HMPREF0659_A6072 or mfn:Ga0123462_0850 or pmz:HMPREF0659_A6915 | -
GMP synthase | H2O + ATP + L-Glutamine + XMP → PPi + AMP + L-Glutamate + 3 H+ + GMP | cytosol | 6.3.5.2 | pmz:HMPREF0659_A5937 | -
Xanthosine 5'-Phosphate Phosphohydrolase | H2O + XMP → Phosphate + Xanthosine | cytosol | 3.1.3.5 | sala:ESZ53_08050 or ble:BleG1_3371 or dun:FDZ78_08885 or pfus:ADJ77_04420 or pmz:HMPREF0659_A6072 or mfn:Ga0123462_0850 or pmz:HMPREF0659_A6915 | -
ADENYLOSUCCINATE-SYNTHASE-RXN | GTP + L-Aspartate + IMP → Adenylosuccinate + Phosphate + GDP + 2 H+ | cytosol | 6.3.4.4 | pmz:HMPREF0659_A5774 | -
5'-AMP nucleotidase | H2O + IMP ⇌ Phosphate + Inosine | cytosol | 3.1.3.5, 3.1.3.99 | sala:ESZ53_08050 or ble:BleG1_3371 or dun:FDZ78_08885 or pfus:ADJ77_04420 or pmz:HMPREF0659_A6072 or mfn:Ga0123462_0850 or pmz:HMPREF0659_A6915 | -
Sulfate Adenylyltransferase | APS + PPi → Sulfate + ATP | cytosol | 2.7.7.4 | aar:Acear_2132 or nde:NIDE0411 or keu:S101446_01006 or azc:AZC_0928 or mfn:Ga0123462_0407 or swp:swp_1589 or fer:FNB15_04195 | -
Adenylylsulfate Kinase | ATP + APS ⇌ 3-phosphoadenylylsulfate + ADP + H+ | cytosol | 2.7.1.25 | aar:Acear_2132 or nde:NIDE0411 or keu:S101446_01006 or azc:AZC_0928 or fer:FNB15_04195 | -
Adenylate Cyclase, Nucleus | ATP → cAMP + PPi + H+ | cytosol | 4.6.1.1 | aba:Acid345_2395 or cyc:PCC7424_5004 or sesp:BN6_11700 or pmz:HMPREF0659_A6240 or marb:CJ263_19585 or bof:FQV39_14950 or gba:J421_5846 | -
Adenosine 3',5'-Phosphate 5'-Nucleotidohydrolase, Nucleus | H2O + cAMP → AMP + H+ | cytosol | 3.1.4.17, 3.1.4.53 | nue:C5F50_10240 or abae:CL176_08555 | -
Guanylate Cyclase, Nucleus | GTP → cGMP + PPi + H+ | cytosol | 4.6.1.1, 4.6.1.2 | aba:Acid345_2395 or cyc:PCC7424_5004 or sesp:BN6_11700 or pmz:HMPREF0659_A6240 or marb:CJ263_19585 or bof:FQV39_14950 or gba:J421_5846 | -
Adenylokinase | ATP + AMP + H+ ⇌ 2 ADP | cytosol | 2.7.4.3 | pmz:HMPREF0659_A5382 | -
3.6.4.9-RXN | H2O + ATP → ADP + Phosphate + H+ | cytosol | 3.6.1.15, 3.6.1.3, 3.6.1.5 | pje:CRM71_02860 or saf:SULAZ_1426 or tum:CBW65_20985 or asx:CDL62_11705 or cap:CLDAP_12340 | -
2'-Deoxyguanosine 5'-diphosphate:oxidized-thioredoxin | GDP + trdrd ⇌ H2O + dGDP + trdox | cytosol | 1.17.4.1 | tfo:BFO_2081 or pmz:HMPREF0659_A7405 or pmz:HMPREF0659_A5009 or pmz:HMPREF0659_A5008 | -
Dgmp Phosphotransferase | dGMP + ATP + H+ ⇌ dGDP + ADP | cytosol | 2.7.4.12, 2.7.4.8 | pfus:ADJ77_05155 or pmz:HMPREF0659_A5246 | -
dATP:pyruvate O2-phosphotransferase | Phosphoenolpyruvate + H+ + dGDP ⇌ Pyruvate + dGTP | cytosol | 2.7.1.40 | pmz:HMPREF0659_A6470 | -
GTP:pyruvate 2-O-phosphotransferase | GDP + Phosphoenolpyruvate + H+ ⇌ Pyruvate + GTP | cytosol | 2.7.1.40 | pmz:HMPREF0659_A6470 | -
dATP:pyruvate 2-O-phosphotransferase | Phosphoenolpyruvate + H+ + dADP ⇌ Pyruvate + dATP | cytosol | 2.7.1.40 | pmz:HMPREF0659_A6470 | -
dGTP triphosphohydrolase | H2O + dGTP ⇌ Deoxyguanosine + Triphosphate + H+ | cytosol | 3.1.5.1 | pmz:HMPREF0659_A6247 | -
2'-Deoxyguanosine 5'-triphosphate diphosphohydrolase | H2O + dGTP → PPi + 2 H+ + dGMP | cytosol | 3.6.1.-, 3.6.1.19 | bth:BT_4350 or pmz:HMPREF0659_A5030 | -
2'-Deoxyguanosine 5'-monophosphate phosphohydrolase | H2O + dGMP → Phosphate + Deoxyguanosine | cytosol | 3.1.3.5 | sala:ESZ53_08050 or ble:BleG1_3371 or dun:FDZ78_08885 or pfus:ADJ77_04420 or pmz:HMPREF0659_A6072 or mfn:Ga0123462_0850 or pmz:HMPREF0659_A6915 | -
2'-Deoxyadenosine 5'-diphosphate:oxidized-thioredoxin | ADP + trdrd ⇌ H2O + dADP + trdox | cytosol | 1.17.4.1 | tfo:BFO_2081 or pmz:HMPREF0659_A7405 or pmz:HMPREF0659_A5009 or pmz:HMPREF0659_A5008 | -
Atp:Damp Phosphotransferase | dAMP + ATP + H+ ⇌ ADP + dADP | cytosol | 2.7.4.11, 2.7.4.3 | pmz:HMPREF0659_A5382 | -
Deoxyguanosine:orthophosphate ribosyltransferase | Guanine + deoxyribose-1-phosphate → Phosphate + Deoxyguanosine | cytosol | 2.4.2.1, 2.4.2.4 | pmz:HMPREF0659_A5845 | -
Deoxyinosine:orthophosphate ribosyltransferase | HYXN + deoxyribose-1-phosphate → Deoxyinosine + Phosphate | cytosol | 2.4.2.1, 2.4.2.4 | pmz:HMPREF0659_A5845 | -
Adp-Ribose Pyrophosphatase | ADPribose + H2O → AMP + 2 H+ + ribose-5-phosphate | cytosol | 3.6.1.-, 3.6.1.13, 3.6.1.21 | pmz:HMPREF0659_A5812 or bpb:bpr_I0584 | -
Diphosphate 5-Phospho-Alpha-D-Ribosyltransferase | PRPP + Guanine → PPi + H+ + GMP | cytosol | 2.4.2.22, 2.4.2.7, 2.4.2.8 | pmz:HMPREF0659_A5459 or pmz:HMPREF0659_A5042 or pmz:HMPREF0659_A5381 | -
Guanine Deaminase | H2O + H+ + Guanine → NH3 + XAN | cytosol | 3.5.4.3 | pmz:HMPREF0659_A7118 | -
Xanthosine:Orthophosphate Ribosyltransferase | XAN + Ribose 1-phosphate → Xanthosine + Phosphate | cytosol | 2.4.2.-, 2.4.2.1 | pmz:HMPREF0659_A5845 | -
Xmp:Pyrophosphate Phosphoribosyltransferase | PRPP + XAN → PPi + H+ + XMP | cytosol | 2.4.2.22, 2.4.2.8 | pmz:HMPREF0659_A5459 or pmz:HMPREF0659_A5381 | -
5'-Nucleotidase | H2O + AMP → Phosphate + Adenosine | cytosol | 3.1.3.5 | sala:ESZ53_08050 or ble:BleG1_3371 or dun:FDZ78_08885 or pfus:ADJ77_04420 or pmz:HMPREF0659_A6072 or mfn:Ga0123462_0850 or pmz:HMPREF0659_A6915 | -
Purine Nucleoside Phosphorylase | Adenosine + Phosphate ⇌ Adenine + Ribose 1-phosphate | cytosol | 2.4.2.1 | pmz:HMPREF0659_A5845 | -
Deoxyadenosine:orthophosphate ribosyltransferase | Adenine + deoxyribose-1-phosphate → Deoxyadenosine + Phosphate | cytosol | 2.4.2.1 | pmz:HMPREF0659_A5845 | -
ATP:deoxyadenosine 5'-phosphotransferase | ATP + Deoxyadenosine ⇌ ADP + H+ + dAMP | cytosol | 2.7.1.76 | pmz:HMPREF0659_A6629 or pje:CRM71_09355 | -
2'-Deoxyadenosine 5'-monophosphate phosphohydrolase | H2O + dAMP → Phosphate + Deoxyadenosine | cytosol | 3.1.3.5 | sala:ESZ53_08050 or ble:BleG1_3371 or dun:FDZ78_08885 or pfus:ADJ77_04420 or pmz:HMPREF0659_A6072 or mfn:Ga0123462_0850 or pmz:HMPREF0659_A6915 | -
ADENPRIBOSYLTRAN-RXN | PRPP + Adenine → PPi + AMP + H+ | cytosol | 2.4.2.7, 2.4.2.8 | pmz:HMPREF0659_A5042 or pmz:HMPREF0659_A5381 | -
Inosine:Phosphate Alpha-D-Ribosyltransferase | HYXN + Ribose 1-phosphate → Inosine + Phosphate | cytosol | 2.4.2.1, 2.4.2.15 | pmz:HMPREF0659_A5845 | -
Purine Nucleoside Phosphorylase | Guanine + Ribose 1-phosphate → Guanosine + Phosphate | cytosol | 2.4.2.1, 2.4.2.15 | pmz:HMPREF0659_A5845 | -
ADENOSINE-KINASE-RXN | ATP + Adenosine → ADP + AMP + H+ | cytosol | 2.7.1.20, 2.7.1.74 | pmz:HMPREF0659_A6629 or pje:CRM71_09355 | -
2'-Deoxyinosine-5'-triphosphate pyrophosphohydrolase | dITP + H2O → dIMP + PPi + 2 H+ | cytosol | 3.6.1.-, 3.6.1.19 | bth:BT_4350 or pmz:HMPREF0659_A5030 | -
XTP pyrophosphohydrolase | XTP + H2O → PPi + 2 H+ + XMP | cytosol | 3.6.1.-, 3.6.1.19, 3.6.1.66 | bth:BT_4350 or pmz:HMPREF0659_A5030 | -
GTP diphosphohydrolase (diphosphate-forming) | H2O + GTP → PPi + 2 H+ + GMP | cytosol | 3.6.1.19, 3.6.1.8 | bth:BT_4350 or pmz:HMPREF0659_A5030 | -
Inosine 5'-triphosphate pyrophosphohydrolase | H2O + ITP → PPi + 2 H+ + IMP | cytosol | 3.6.1.-, 3.6.1.19, 3.6.1.8 | bth:BT_4350 or pmz:HMPREF0659_A5030 | -
1-(5'-Phosphoribosyl)-5-Amino-4-Imidazolecarboxamide:Pyrophosphate Phosphoribosyltransferase | 5-Amino-4-imidazolecarboxyamide + PRPP → AICAR + PPi + H+ | cytosol | 2.4.2.7 | pmz:HMPREF0659_A5042 | -
Hypoxanthine Phosphoribosyltransferase | PRPP + HYXN → PPi + H+ + IMP | cytosol | 2.4.2.8 | pmz:HMPREF0659_A5381 | -
Glutamine Ribosylpyrophosphate 5-Phosphate Amidotransferase | H2O + L-Glutamine + PRPP → 5-Phosphoribosylamine + PPi + L-Glutamate + H+ | cytosol | 2.4.2.14 | pmz:HMPREF0659_A5881 | -
Phosphoribosylglycinamide Synthetase | ATP + Glycine + 5-Phosphoribosylamine → GAR + ADP + Phosphate + H+ | cytosol | 6.3.4.13 | pmz:HMPREF0659_A6752 | -
Allantoinase | (S)-(+)-allantoin + H2O → Allantoate + H+ | cytosol | 3.5.2.5 | pcr:Pcryo_1919 | -
Gtp Diphosphokinase | ATP + GTP ⇌ AMP + 2 H+ + Guanosine 5'-triphosphate,3'-diphosphate | cytosol | 2.7.6.5 | pmz:HMPREF0659_A6077 or pmz:HMPREF0659_A6746 | -
Guanosine-5'-Triphosphate,3'-Diphosphate Pyrophosphatase | Guanosine 5'-triphosphate,3'-diphosphate + H2O → Guanosine 3',5'-bis(diphosphate) + Phosphate + H+ | cytosol | 3.6.1.11, 3.6.1.40 | tav:G4V39_10830 | -
Guanosine-3',5'-bis(diphosphate) 3'-pyrophosphohydrolase | H2O + Guanosine 3',5'-bis(diphosphate) → PPi + GDP | cytosol | 3.1.7.2 | pmz:HMPREF0659_A6077 or pmz:HMPREF0659_A6746 | -
5-carboxyamino-1-(5-phospho-D-ribosyl)imidazole carboxymutase | 5'-Phosphoribosyl-4-carboxy-5-aminoimidazole → 5-phosphoribosyl-5-carboxyaminoimidazole + H+ | cytosol | 5.4.99.18 | pmz:HMPREF0659_A5023 | -
2',3'-Cyclic GMP 3'-nucleotidohydrolase | 2',3'-Cyclic GMP + H2O ⇌ Gp + H+ | cytosol | 3.1.4.16 | pje:CRM71_04500 | -
3'-nucleotidase (GMP) | H2O + Gp → Phosphate + Guanosine | cytosol | 3.1.3.6 | pje:CRM71_04500 | -
2',3'-Cyclic AMP 3'-nucleotidohydrolase | 2',3'-Cyclic AMP + H2O ⇌ 3'-AMP + H+ | cytosol | 3.1.4.16 | pje:CRM71_04500 | -
3'-Adenosine monophosphate phosphohydrolase | H2O + 3'-AMP → Phosphate + Adenosine | cytosol | 3.1.3.6 | pje:CRM71_04500 | -
APS:ATP adenylyltransferase | ATP + APS → AppppA + Sulfate + H+ | cytosol | 2.7.7.53 | mets:DK389_12320 | -
ADP:ATP adenylyltransferase | ATP + ADP → Phosphate + H+ + AppppA | cytosol | 2.7.7.53 | mets:DK389_12320 | -